AGORA2 Klebsiella oxytoca 10 5245: Fructose and mannose metabolism
Organism: Klebsiella oxytoca 10 5245
18 reactions and 20 genes.
Reactions are grouped by the subsystem they have in other AGORA2 strains.

reaction | equation | compartment | EC | gene rule | PMID
D-Fructose 1-Phosphate D-Glyceraldehyde-3-Phosphate-Lyase | D-Fructose 1-phosphate ⇌ Dihydroxyacetone phosphate + D-Glyceraldehyde | cytoplasm | 4.1.2.13 | HMPREF9689_RS08635 or HMPREF9689_RS21125 or HMPREF9689_RS25170 | -
L-fuculose 1-phosphate aldolase | L-Fuculose 1-phosphate ⇌ Dihydroxyacetone phosphate + (S)-lactaldehyde | cytoplasm | 4.1.2.17 | HMPREF9689_RS09760 | -
Rhamnulose-1-phosphate aldolase | L-Rhamnulose 1-phosphate ⇌ Dihydroxyacetone phosphate + (S)-lactaldehyde | cytoplasm | 4.1.2.19 | HMPREF9689_RS03845 | -
L-fucose isomerase | L-fucose ⇌ L-fuculose | cytoplasm | 5.3.1.25 | HMPREF9689_RS09750 | -
L-fuculokinase | ATP + L-fuculose → ADP + L-Fuculose 1-phosphate + H+ | cytoplasm | 2.7.1.51 | HMPREF9689_RS09745 | -
Hexokinase (D-Mannose:ATP) | ATP + D-Mannose → ADP + H+ + D-Mannose 6-phosphate | cytoplasm | 2.7.1.1, 2.7.1.7 | - | -
Mannose-6-Phosphate Isomerase | D-Mannose 6-phosphate ⇌ D-Fructose 6-phosphate | cytoplasm | 5.3.1.8 | HMPREF9689_RS16275 or HMPREF9689_RS00005 | -
mannitol-1-phosphate 5-dehydrogenase | D-Mannitol 1-phosphate + NAD+ ⇌ D-Fructose 6-phosphate + H+ + NADH | cytoplasm | 1.1.1.17 | HMPREF9689_RS05205 | -
sorbitol-6-phosphate dehydrogenase | NAD+ + D-Sorbitol 6-phosphate ⇌ D-Fructose 6-phosphate + H+ + NADH | cytoplasm | 1.1.1.140 | HMPREF9689_RS10515 or HMPREF9689_RS02725 | -
Phosphomannomutase | D-Mannose 1-phosphate ⇌ D-Mannose 6-phosphate | cytoplasm | 5.4.2.8 | HMPREF9689_RS00010 | -
Mannose-1-Phosphate Guanylyltransferase (GDP) | GDP + H+ + D-Mannose 1-phosphate → GDP-alpha-D-mannose(2-) + phosphate | cytoplasm | 2.7.7.22 | HMPREF9689_RS00005 | -
Alpha-galactosidase (EC 3.2.1.22) | H2O + mannotriose (beta-1,4) ⇌ D-Galactose + Melibiose | cytoplasm | 3.2.1.22 | HMPREF9689_RS02215 or HMPREF9689_RS03910 | -
L-rhamnose isomerase | L-Rhamnose ⇌ L-Rhamnulose | cytoplasm | 5.3.1.14 | HMPREF9689_RS03840 | -
rhamnulokinase | ATP + L-Rhamnulose → ADP + H+ + L-Rhamnulose 1-phosphate | cytoplasm | 2.7.1.5 | HMPREF9689_RS03835 | -
D-Sorbitol Dehydrogenase (D-Fructose Producing) | NAD+ + D-glucitol → D-Fructose + H+ + NADH | cytoplasm | 1.1.1.14, 1.1.1.15 | HMPREF9689_RS27515 | -
Hexokinase (D-Fructose:ATP) | ATP + D-Fructose → ADP + D-Fructose 6-phosphate + H+ | cytoplasm | 2.7.1.1, 2.7.1.4 | - | -
xylose isomerase | D-glucose ⇌ D-Fructose | cytoplasm | 5.3.1.5 | HMPREF9689_RS05285 | -
L-sorbose 1-phosphate reductase | NADPH + L-Sorbose 1-phosphate ⇌ NADP+ + D-Sorbitol 6-phosphate | cytoplasm | 1.1.1.- | HMPREF9689_RS02750 | -